Purine metabolism in an organism or community that the file does not name
Subsystem of Abditibacteriota (hariszaf/metabolic_toy_model), a genome-scale metabolic model of an organism or community that the file does not name. It holds 53 reactions and 42 genes.
The model file names no subsystems; reactions are grouped by the subsystem or pathway that their identifiers have in BiGG, VMH, KEGG or MetaCyc, so a group may be only a fragment of its pathway.

1. IMP:diphosphate phospho-D-ribosyltransferase, EC 2.4.2.8
   PRPP + HYXN → PPi + H+ + IMP  (cytosol)
   Genes: ENSB:EF_FSFQXYkqNrYs

2. IMP:L-aspartate ligase (GDP-forming), EC 6.3.4.4
   GTP + L-Aspartate + IMP → Phosphate + GDP + 2 H+ + Adenylosuccinate  (cytosol)
   Genes: ENSB:r9m7Ry_YfZkJW9g

3. N6-(1,2-dicarboxyethyl)AMP AMP-lyase (fumarate-forming), EC 4.3.2.2
   Adenylosuccinate ⇌ AMP + Fumarate  (cytosol)
   Genes: ENSB:5lTqZN9U0rG3AX- or ENSB:5lTqZN9U0rG3AX-

4. 1-(5'-Phosphoribosyl)-5-amino-4-(N-succinocarboxamide)-imidazole AMP-lyase, EC 4.3.2.2
   SAICAR ⇌ H+ + Fumarate + AICAR  (cytosol)
   Genes: ENSB:5lTqZN9U0rG3AX-

5. 10-Formyltetrahydrofolate:5'-phosphoribosyl-5-amino-4-imidazolecarboxamide formyltransferase, EC 2.1.2.3
   10-Formyltetrahydrofolate + AICAR ⇌ Tetrahydrofolate + FAICAR  (cytosol)
   Genes: ENSB:SyQEW9CymRXH0CY

6. 10-Formyltetrahydrofolate:5'-phosphoribosylglycinamide formyltransferase, EC 2.1.2.2
   10-Formyltetrahydrofolate + GAR ⇌ H+ + Tetrahydrofolate + N-Formyl-GAR  (cytosol)
   Genes: ENSB:rKuhViISqwRvvfx

7. 5'-Phosphoribosylformylglycinamide:L-glutamine amido-ligase (ADP-forming), EC 6.3.5.3
   H2O + ATP + L-Glutamine + N-Formyl-GAR → ADP + Phosphate + L-Glutamate + H+ + 5'-Phosphoribosylformylglycinamidine  (cytosol)
   Genes: ENSB:WNF5p9tv_g4FGcz and ENSB:DiZTv7zAQhH8ymA

8. 2-(Formamido)-N1-(5-phosphoribosyl)acetamidine cyclo-ligase (ADP-forming), EC 6.3.3.1
   ATP + 5'-Phosphoribosylformylglycinamidine → ADP + Phosphate + H+ + AIR  (cytosol)
   Genes: ENSB:j_H5cyqjZ6S7O6l

9. 5-amino-1-(5-phospho-D-ribosyl)imidazole:carbon-dioxide ligase (ADP-forming), EC 6.3.4.18
   ATP + H2CO3 + AIR → ADP + Phosphate + H+ + 5-phosphoribosyl-5-carboxyaminoimidazole  (cytosol)
   Genes: ENSB:3F2PGIYRCncUceJ

10. 5-carboxyamino-1-(5-phospho-D-ribosyl)imidazole carboxymutase, EC 5.4.99.18
   5-phosphoribosyl-5-carboxyaminoimidazole ⇌ 5'-Phosphoribosyl-4-carboxy-5-aminoimidazole  (cytosol)
   Genes: ENSB:evFirVqaM7E3Qf4

11. 1-(5-Phosphoribosyl)-5-amino-4-carboxyimidazole:L-aspartate ligase (ADP-forming), EC 6.3.2.6
   ATP + L-Aspartate + 5'-Phosphoribosyl-4-carboxy-5-aminoimidazole → ADP + Phosphate + H+ + SAICAR  (cytosol)
   Genes: ENSB:fK19TtpgQzrhC4m

12. IMP 1,2-hydrolase (decyclizing), EC 2.1.2.3, 3.5.4.10
   H2O + IMP ⇌ FAICAR  (cytosol)
   Genes: ENSB:SyQEW9CymRXH0CY

13. Inosine 5'-monophosphate phosphohydrolase, EC 3.1.3.5, 3.1.3.99
   H2O + IMP → Phosphate + Inosine  (cytosol)
   Genes: ENSB:ZSgiOI9W_1SDmOh or ENSB:5wfkL84eWfW9IEt

14. IMP:NAD+ oxidoreductase, EC 1.1.1.205
   H2O + NAD + IMP ⇌ NADH + H+ + XMP  (cytosol)
   Genes: ENSB:_sRSEu_UrwLdlj-

15. Xanthosine-5'-phosphate:L-glutamine amido-ligase (AMP-forming), EC 6.3.5.2
   H2O + ATP + L-Glutamine + XMP → PPi + AMP + L-Glutamate + 3 H+ + GMP  (cytosol)
   Genes: ENSB:dtwzCMBxzaXbANw or ENSB:dtwzCMBxzaXbANw

16. Guanosine 5'-monophosphate phosphohydrolase, EC 3.1.3.5
   H2O + GMP → Phosphate + Guanosine  (cytosol)
   Genes: ENSB:ZSgiOI9W_1SDmOh or ENSB:5wfkL84eWfW9IEt

17. ATP:GMP phosphotransferase, EC 2.7.4.8
   ATP + H+ + GMP ⇌ ADP + GDP  (cytosol)
   Genes: ENSB:Ax2RszIeK1_mhGH

18. Xanthosine 5'-phosphate phosphohydrolase, EC 3.1.3.5
   H2O + XMP → Phosphate + Xanthosine  (cytosol)
   Genes: ENSB:5wfkL84eWfW9IEt or ENSB:ZSgiOI9W_1SDmOh

19. hypoxanthine:NAD+ oxidoreductase, EC 1.17.1.4
   H2O + NAD + HYXN ⇌ NADH + H+ + XAN  (cytosol)
   Genes: ENSB:4vMv829hgrv1isG

20. xanthine:NAD+ oxidoreductase, EC 1.1.1.204, 1.17.1.4
   H2O + NAD + XAN → NADH + H+ + Urate  (cytosol)
   Genes: ENSB:4vMv829hgrv1isG

21. XTP pyrophosphohydrolase, EC 3.6.1.-, 3.6.1.19, 3.6.1.66
   H2O + XTP → PPi + 2 H+ + XMP  (cytosol)
   Genes: ENSB:4rNo8SVoUF_FRXf

22. guanosine-3',5'-bis(diphosphate) 3'-diphosphohydrolase, EC 3.1.7.2
   H2O + Guanosine 3',5'-bis(diphosphate) → PPi + GDP  (cytosol)
   Genes: ENSB:bKXa56UAuB-PuGA or ENSB:M1KuALaLEhuffR4

23. ATP:AMP phosphotransferase, EC 2.7.4.3
   ATP + AMP + H+ ⇌ 2 ADP  (cytosol)
   Genes: ENSB:ft_RInqN_hFQPlV

24. 5-phosphoribosylamine:diphosphate phospho-alpha-D-ribosyltransferase (glutamate-amidating), EC 2.4.2.14
   H2O + L-Glutamine + PRPP → PPi + L-Glutamate + H+ + 5-Phosphoribosylamine  (cytosol)
   Genes: ENSB:fqzKB-vDfwPzAzj

25. 5-Phospho-D-ribosylamine:glycine ligase (ADP-forming), EC 6.3.4.13
   ATP + Glycine + 5-Phosphoribosylamine → ADP + Phosphate + H+ + GAR  (cytosol)
   Genes: ENSB:s1GsXlyjhd48TwV

26. ATP:GDP phosphotransferase, EC 2.7.4.6
   ATP + GDP ⇌ ADP + GTP  (cytosol)
   Genes: ENSB:I6h3U6dPWJF-Z0F

27. Adenosine 5'-monophosphate phosphohydrolase, EC 3.1.3.5
   H2O + AMP → Phosphate + Adenosine  (cytosol)
   Genes: ENSB:ZSgiOI9W_1SDmOh

28. GMP:diphosphate 5-phospho-alpha-D-ribosyltransferase, EC 2.4.2.22, 2.4.2.7, 2.4.2.8
   PRPP + Guanine → PPi + H+ + GMP  (cytosol)
   Genes: ENSB:EF_FSFQXYkqNrYs

29. ATP:IDP phosphotransferase, EC 2.7.4.6
   ATP + IDP ⇌ ADP + ITP  (cytosol)
   Genes: ENSB:I6h3U6dPWJF-Z0F

30. Inosine 5'-triphosphate pyrophosphohydrolase, EC 3.6.1.-, 3.6.1.19, 3.6.1.8
   H2O + ITP → PPi + 2 H+ + IMP  (cytosol)
   Genes: ENSB:4rNo8SVoUF_FRXf

31. ADPribose ribophosphohydrolase, EC 3.6.1.-, 3.6.1.13, 3.6.1.21
   H2O + ADPribose → AMP + 2 H+ + ribose-5-phosphate  (cytosol)
   Genes: ENSB:o4b6u_rmNkQgu1c or ENSB:cpBhB-4Le1zOmDE

32. ATP:sulfate adenylyltransferase, EC 2.7.7.4
   ATP + Sulfate → PPi + APS  (cytosol)
   Genes: ENSB:5ffTOYDUxWQxf5V or ENSB:082LMoFwD70KU-l or ENSB:W4GxvnRTzByYwyg

33. ATP:adenylylsulfate 3'-phosphotransferase, EC 2.7.1.25
   ATP + APS → ADP + 3-phosphoadenylylsulfate + H+  (cytosol)
   Genes: ENSB:ZthIK4jfRmMKltA

34. GTP:pyruvate 2-O-phosphotransferase, EC 2.7.1.40
   Pyruvate + GTP → GDP + Phosphoenolpyruvate + H+  (cytosol)
   Genes: ENSB:TusJB5Tc8mtxUih

35. dGTP:pyruvate 2-O-phosphotransferase, EC 2.7.1.40
   Pyruvate + dGTP ⇌ Phosphoenolpyruvate + H+ + dGDP  (cytosol)
   Genes: ENSB:TusJB5Tc8mtxUih

36. dATP:pyruvate 2-O-phosphotransferase, EC 2.7.1.40
   Pyruvate + dATP ⇌ Phosphoenolpyruvate + H+ + dADP  (cytosol)
   Genes: ENSB:TusJB5Tc8mtxUih

37. ATP:dAMP phosphotransferase, EC 2.7.4.11, 2.7.4.3
   ATP + H+ + dAMP ⇌ ADP + dADP  (cytosol)
   Genes: ENSB:ft_RInqN_hFQPlV

38. ATP:dADP phosphotransferase, EC 2.7.4.6
   ATP + dADP ⇌ ADP + dATP  (cytosol)
   Genes: ENSB:I6h3U6dPWJF-Z0F

39. ATP:(d)GMP phosphotransferase, EC 2.7.4.12, 2.7.4.8
   ATP + H+ + dGMP ⇌ ADP + dGDP  (cytosol)
   Genes: ENSB:Ax2RszIeK1_mhGH

40. ATP:dGDP phosphotransferase, EC 2.7.4.6
   ATP + dGDP ⇌ ADP + dGTP  (cytosol)
   Genes: ENSB:I6h3U6dPWJF-Z0F

41. 2'-Deoxyguanosine 5'-triphosphate diphosphohydrolase, EC 3.6.1.-, 3.6.1.19
   H2O + dGTP → PPi + 2 H+ + dGMP  (cytosol)
   Genes: ENSB:pWg_Wp9i55h8RDk

42. 2'-Deoxyguanosine 5'-monophosphate phosphohydrolase, EC 3.1.3.5
   H2O + dGMP → Phosphate + Deoxyguanosine  (cytosol)
   Genes: ENSB:ZSgiOI9W_1SDmOh or ENSB:5wfkL84eWfW9IEt

43. ATP:GTP 3'-diphosphotransferase, EC 2.7.6.5
   ATP + GTP → AMP + 2 H+ + Guanosine 5'-triphosphate,3'-diphosphate  (cytosol)
   Genes: ENSB:M1KuALaLEhuffR4

44. ATP diphosphate-lyase (cyclizing; 3',5'-cyclic-AMP-forming), EC 4.6.1.1
   ATP → PPi + H+ + cAMP  (cytosol)
   Genes: ENSB:x_fRTAxV_ZgQyCD or ENSB:iYHrNsoxVUYlmOB

45. Urea amidohydrolase, EC 3.5.1.5
   H2O + 2 H+ + Urea → CO2 + 2 NH3  (cytosol)
   Genes: (ENSB:kdyL3XVEDLTKGk4 and ENSB:-Z15dPpt9zI4qiI and ENSB:e3gb1h08uo0GP-b) or (ENSB:wysfZq-knDlokrV and ENSB:3yjedFCBXZABtKi)

46. GTP phosphohydrolase (vesicle-releasing), EC 3.6.1.15, 3.6.1.5, 3.6.5.1
   H2O + GTP → Phosphate + GDP + H+  (cytosol)
   Genes: ENSB:Z6uSADl0qQ5j-Cq

47. 2'-Deoxyadenosine 5'-monophosphate phosphohydrolase, EC 3.1.3.5
   H2O + dAMP → Phosphate + Deoxyadenosine  (cytosol)
   Genes: ENSB:5wfkL84eWfW9IEt or ENSB:ZSgiOI9W_1SDmOh

48. GTP diphosphohydrolase (diphosphate-forming), EC 3.6.1.19, 3.6.1.8
   H2O + GTP → PPi + 2 H+ + GMP  (cytosol)
   Genes: ENSB:pWg_Wp9i55h8RDk

49. 2'-Deoxyguanosine 5'-diphosphate:oxidized-thioredoxin 2'-oxidoreductase, EC 1.17.4.1
   GDP + trdrd → H2O + dGDP + trdox  (cytosol)
   Genes: ENSB:irLq7XbbGbbdXJY or ENSB:QWW5_RE6IeWD9bu

50. ATP diphosphohydrolase (diphosphate-forming), EC 3.6.1.8
   H2O + ATP → PPi + AMP + 2 H+  (cytosol)
   Genes: ENSB:pWg_Wp9i55h8RDk

51. ATP:dIDP phosphotransferase, EC 2.7.4.6
   ATP + dIDP ⇌ ADP + dITP  (cytosol)
   Genes: ENSB:I6h3U6dPWJF-Z0F

52. 2'-Deoxyinosine-5'-triphosphate pyrophosphohydrolase, EC 3.6.1.-, 3.6.1.19
   H2O + dITP → PPi + 2 H+ + dIMP  (cytosol)
   Genes: ENSB:4rNo8SVoUF_FRXf

53. rxn04457
   5-Hydroxy-2-oxo-4-ureido-2,5-dihydro-1H-imidazole-5-carboxylate → CO2 + (R)-Allantoin  (cytosol)